Lactobacillus brevis strain BDGP6 (Tjmoutinho/Lactobacillus): Pantothenate and CoA biosynthesis
Organism: Levilactobacillus brevis
10 reactions and 5 genes.
The model file names no subsystems; reactions are grouped by the subsystem or pathway that their identifiers have in BiGG, VMH, KEGG or MetaCyc, so a group may be only a fragment of its pathway.

- ATP + PAN <-> ADP + H+ + 4-phosphopantothenate in the cytosol. ATP:pantothenate 4'-phosphotransferase (EC 2.7.1.33), encoded by 1580_._171_._peg_._2519 or 1580_._171_._peg_._2519.
- CTP + L-Cysteine + 4-phosphopantothenate -> PPi + CMP + 2 H+ + (R)-4'-Phosphopantothenoyl-L-cysteine in the cytosol. (R)-4'-Phosphopantothenate:L-cysteine ligase (EC 6.3.2.5), encoded by 1580_._171_._peg_._631.
- ATP + N-Pantothenoylcysteine <-> ADP + H+ + (R)-4'-Phosphopantothenoyl-L-cysteine in the cytosol. ATP:pantothenate 4'-phosphotransferase (EC 2.7.1.33), encoded by 1580_._171_._peg_._2519.
- H+ + (R)-4'-Phosphopantothenoyl-L-cysteine -> CO2 + Phosphopantetheine in the cytosol. N-[(R)-4'-Phosphopantothenoyl]-L-cysteine carboxy-lyase (EC 4.1.1.36), encoded by 1580_._171_._peg_._631 and 1580_._171_._peg_._631.
- ATP + Phosphopantetheine <-> PPi + Dephospho-CoA in the cytosol. ATP:pantetheine-4'-phosphate adenylyltransferase (EC 2.7.7.3), encoded by 1580_._171_._peg_._127.
- ATP + Dephospho-CoA -> ADP + CoA + H+ in the cytosol. ATP:dephospho-CoA 3'-phosphotransferase (EC 2.7.1.24), encoded by 1580_._171_._peg_._706.
- ATP + Pantetheine <-> ADP + H+ + Phosphopantetheine in the cytosol. ATP:pantothenate 4'-phosphotransferase (EC 2.7.1.33, 2.7.1.34), encoded by 1580_._171_._peg_._2519.
- ATP + L-Cysteine + 4-phosphopantothenate -> PPi + AMP + 2 H+ + (R)-4'-Phosphopantothenoyl-L-cysteine in the cytosol. (R)-4'-Phosphopantothenate:L-cysteine ligase (EC 6.3.2.5, 6.3.2.51), encoded by 1580_._171_._peg_._631.
- NADP + Pantoate <-> NADPH + H+ + 2-Dehydropantoate in the cytosol. (R)-Pantoate:NADP+ 2-oxidoreductase (EC 1.1.1.169), encoded by 1580_._171_._peg_._2041 or 1580_._171_._peg_._2041.
- CoA + apo-ACP -> Adenosine 3-5-bisphosphate + ACP in the cytosol. CoA:apo-[acyl-carrier-protein] pantetheinephosphotransferase (EC 2.7.8.-, 2.7.8.7), no gene assigned.